SRR9274596.asm1 (Gibbons-Lab/2021_microbiome_course_data): Purine and Pyrimidine Biosynthesis
Organism: an organism or community that the file does not name
28 reactions and 32 genes.
The model file names no subsystems; reactions are grouped by the subsystem or pathway that their identifiers have in BiGG, VMH, KEGG or MetaCyc, so a group may be only a fragment of its pathway.

- L-Aspartate + GTP + IMP → N6-(1,2-Dicarboxyethyl)-AMP + GDP + 2 H+ + Phosphate in the cytosol. Adenylosuccinate synthase (EC 6.3.4.4), encoded by k141_199_7.
- N6-(1,2-Dicarboxyethyl)-AMP ⇌ AMP + Fumarate in the cytosol. Adenylsuccinate lyase (EC 4.3.2.2), encoded by k141_176_54.
- (S)-2-[5-Amino-1-(5-phospho-D-ribosyl)imidazole-4-carboxamido]succinate ⇌ 5-Amino-1-(5-Phospho-D-ribosyl)imidazole-4-carboxamide + Fumarate in the cytosol. Adenylosuccinate lyase (EC 4.3.2.2), encoded by k141_176_54.
- 10-Formyltetrahydrofolate + 5-Amino-1-(5-Phospho-D-ribosyl)imidazole-4-carboxamide ⇌ 5-Formamido-1-(5-phospho-D-ribosyl)imidazole-4-carboxamide + 5,6,7,8-Tetrahydrofolate in the cytosol. Phosphoribosylaminoimidazolecarboxamide formyltransferase (EC 2.1.2.3), encoded by k141_239_19 or k141_312_1.
- H2O + IMP ⇌ 5-Formamido-1-(5-phospho-D-ribosyl)imidazole-4-carboxamide in the cytosol. IMP cyclohydrolase (EC 2.1.2.3, 3.5.4.10), encoded by k141_239_19 or k141_312_1.
- 10-Formyltetrahydrofolate + N1-(5-Phospho-D-ribosyl)glycinamide ⇌ N2-Formyl-N1-(5-phospho-D-ribosyl)glycinamide + H+ + 5,6,7,8-Tetrahydrofolate in the cytosol. Phosphoribosylglycinamide formyltransferase (EC 2.1.2.2), encoded by k141_156_8 or k141_294_131 or k141_437_16 or k141_439_45.
- ATP + N2-Formyl-N1-(5-phospho-D-ribosyl)glycinamide + L-Glutamine + H2O → ADP + 2-(Formamido)-N1-(5-phospho-D-ribosyl)acetamidine + L-Glutamate + 2 H+ + Phosphate in the cytosol. Phosphoribosylformylglycinamidine synthase (EC 6.3.5.3), encoded by k141_148_29.
- ATP + 2-(Formamido)-N1-(5-phospho-D-ribosyl)acetamidine → ADP + 5-amino-1-(5-phospho-D-ribosyl)imidazole + H+ + Phosphate in the cytosol. Phosphoribosylaminoimidazole synthase (EC 6.3.3.1), encoded by k141_437_16.
- 5-amino-1-(5-phospho-D-ribosyl)imidazole + ATP + Bicarbonate → 5-phosphoribosyl-5-carboxyaminoimidazole + ADP + H+ + Phosphate in the cytosol. Phosphoribosylaminoimidazole carboxylase (EC 6.3.4.18), encoded by k141_393_19 or k141_439_45.
- 5-amino-1-(5-phospho-D-ribosyl)imidazole-4-carboxylate ⇌ 5-phosphoribosyl-5-carboxyaminoimidazole in the cytosol. Phosphoribosylaminoimidazole carboxylase (mutase rxn) (EC 5.4.99.18), encoded by k141_393_19.
- (S)-Dihydroorotate + Fumarate → Orotate + Succinate in the cytosol. Fumarate dependent DHORD (EC 1.3.98.1), encoded by k141_343_45 or k141_457_148.
- Orotidine 5'-phosphate + Diphosphate ⇌ Orotate + 5-Phospho-alpha-D-ribose 1-diphosphate in the cytosol. Orotate phosphoribosyltransferase (EC 2.4.2.10), encoded by k141_294_4.
- L-Glutamine + H2O + 5-Phospho-alpha-D-ribose 1-diphosphate → L-Glutamate + Diphosphate + 5-Phospho-beta-D-ribosylamine in the cytosol. Glutamine phosphoribosyldiphosphate amidotransferase (EC 2.4.2.14), encoded by k141_137_19 or k141_457_14.
- ATP + Glycine + 5-Phospho-beta-D-ribosylamine ⇌ ADP + N1-(5-Phospho-D-ribosyl)glycinamide + H+ + Phosphate in the cytosol. Phosphoribosylglycinamide synthase (EC 6.3.4.13), encoded by k141_437_16.
- ATP + Formate + N1-(5-Phospho-D-ribosyl)glycinamide → ADP + N2-Formyl-N1-(5-phospho-D-ribosyl)glycinamide + H+ + Phosphate in the cytosol. GAR transformylase-T (EC 2.1.2.-), encoded by k141_294_131 or k141_439_45.
- L-Aspartate + Carbamoyl phosphate → N-Carbamoyl-L-aspartate + H+ + Phosphate in the cytosol. Aspartate carbamoyltransferase (EC 2.1.3.2), encoded by k141_343_72 or k141_457_16 or (k141_343_72 and k141_409_10).
- (S)-Dihydroorotate + H2O ⇌ N-Carbamoyl-L-aspartate + H+ in the cytosol. Dihydroorotase (EC 3.5.2.3), encoded by k141_313_99 or k141_409_10 or k141_457_16.
- ATP + L-Glutamine + H2O + UTP → ADP + CTP + L-Glutamate + 2 H+ + Phosphate in the cytosol. CTP synthase (glutamine) (EC 6.3.4.2), encoded by k141_343_86.
- (S)-Dihydroorotate + Ubiquinone-8 → Orotate + Ubiquinol-8 in the cytosol. Dihydoorotic acid dehydrogenase (quinone8), encoded by k141_343_46 or (k141_343_45 and k141_343_46).
- (S)-Dihydroorotate + Menaquinone 8 → Menaquinol 8 + Orotate in the cytosol. Dihydroorotic acid (menaquinone-8), encoded by k141_343_45 and k141_343_46.
- (S)-Dihydroorotate + O2 → Hydrogen peroxide + Orotate in the cytosol. Dihydoorotic acid dehydrogenase  irreversible (EC 1.3.99.11), encoded by k141_343_45 and k141_343_46.
- H2O + IMP + NAD+ → H+ + NADH + Xanthosine 5'-phosphate in the cytosol. IMP dehydrogenase (EC 1.1.1.205), encoded by k141_376_13 or k141_402_5.
- ATP + Ammonium + Xanthosine 5'-phosphate → AMP + GMP + 2 H+ + Diphosphate in the cytosol. GMP synthase (EC 6.3.5.2), encoded by k141_429_16 or k141_429_17.
- DATP + GMP ⇌ DADP + GDP in the cytosol. Guanylate kinase  GMPdATP (EC 2.7.4.8), encoded by k141_176_35.
- ATP + L-Glutamine + H2O + Xanthosine 5'-phosphate → AMP + L-Glutamate + GMP + 2 H+ + Diphosphate in the cytosol. GMP synthase (EC 6.3.5.2), encoded by k141_429_16 or k141_429_17.
- H+ + Orotidine 5'-phosphate → CO2 + UMP in the cytosol. Orotidine-5'-phosphate decarboxylase (EC 4.1.1.23), encoded by k141_148_4.
- 5-amino-1-(5-phospho-D-ribosyl)imidazole-4-carboxylate + L-Aspartate + ATP → (S)-2-[5-Amino-1-(5-phospho-D-ribosyl)imidazole-4-carboxamido]succinate + ADP + H+ + Phosphate in the cytosol. Phosphoribosylaminoimidazolesuccinocarboxamide synthase (EC 6.3.2.6), encoded by k141_57_57.
- Alpha-D-Ribose 5-phosphate + Uracil ⇌ H2O + Pseudouridine 5 phosphate in the cytosol. YUMP synthetase, encoded by k141_43_9 or k141_57_54 or (k141_176_53 and k141_404_18).

Genes: k141_176_54, k141_199_7, k141_239_19, k141_312_1, k141_393_19, k141_439_45, k141_343_72, k141_457_16, k141_409_10, k141_343_86, k141_343_46, k141_343_45, k141_457_148, k141_313_99, k141_156_8, k141_294_131, k141_437_16, k141_176_35, k141_137_19, k141_457_14, k141_429_16, k141_429_17, k141_376_13, k141_402_5, k141_148_4, k141_294_4, k141_57_57, k141_148_29, k141_43_9, k141_57_54, k141_176_53, k141_404_18